Pyrimidine metabolism in Yarrowia lipolytica
Subsystem of Genome-scale model of Yarrowia lipolytica W29 (yhong075-sketch/iyali26_gem), a genome-scale metabolic model of Yarrowia lipolytica. It holds 64 reactions and 29 genes.

reaction | equation | compartment | EC | gene rule | PMID
5'-nucleotidase (CMP) | H2O + CMP => phosphate + cytidine | cytoplasm | 3.1.3.5, 3.1.3.-, 3.1.3.2, 3.1.3.91 | YALI1_F34187g | -
cytidine deaminase | H2O + cytidine => ammonium + uridine | cytoplasm | 3.5.4.5 | YALI1_D21023g | -
uridine kinase (ATP:uridine) | ATP + uridine => ADP + UMP | cytoplasm | 2.7.1.48 | YALI1_E36477g | -
5'-nucleotidase (UMP) | H2O + UMP => phosphate + uridine | cytoplasm | 3.1.3.5, 3.1.3.-, 3.1.3.2, 3.1.3.91 | YALI1_F34187g | -
uridine kinase (GTP:uridine) | uridine + GTP => UMP + GDP | cytoplasm | 2.7.1.48 | YALI1_E36477g | -
UMP kinase | ATP + UMP <=> UDP + ADP | cytoplasm | 2.7.4.14, 2.7.4.22, 2.7.4.4 | YALI1_F12969g | -
UTP:uridine 5'-phosphotransferase | uridine + UTP <=> UDP + UMP | cytoplasm | 2.7.1.48 | YALI1_E36477g | -
ITP:uridine 5'-phosphotransferase | uridine + ITP <=> UMP + IDP | cytoplasm | 2.7.1.48 | YALI1_E36477g | -
dATP:uridine 5'-phosphotransferase | uridine + dATP <=> UMP + dADP | cytoplasm | 2.7.1.48 | YALI1_E36477g | -
dGTP:uridine 5'-phosphotransferase | uridine + dGTP <=> UMP + dGDP | cytoplasm | 2.7.1.48 | YALI1_E36477g | -
dTTP:uridine 5'-phosphotransferase | uridine + dTTP <=> UMP + dTDP | cytoplasm | 2.7.1.48 | YALI1_E36477g | -
dCTP:uridine 5'-phosphotransferase | uridine + dCTP <=> UMP + dCDP | cytoplasm | 2.7.1.48 | YALI1_E36477g | -
dUTP:uridine 5'-phosphotransferase | uridine + dUTP <=> UMP + dUDP | cytoplasm | 2.7.1.48 | YALI1_E36477g | -
nucleoside diphosphate kinase | ATP + dUDP <=> ADP + dUTP | cytoplasm | 2.7.4.6 | YALI1_F12874g | -
dUTP diphosphatase | H2O + dUTP => diphosphate + dUMP | cytoplasm | 3.6.1.23 | COBRAProtein295 | -
dCMP deaminase | H2O + dCMP <=> ammonium + dUMP | cytoplasm | 3.5.4.12 | YALI1_C32031g | -
thymidylate synthase | 5,10-methylenetetrahydrofolate + dUMP => dihydrofolic acid + dTMP + 2 H+_p+1 | cytoplasm | 2.1.1.45 | YALI1_C15297g | -
pyrimidine-specific carbamoyl-phosphate synthase/aspartate carbamoyltransferase (channelled) | L-aspartate + H+_p+1 + L-glutamine + 2 ATP + bicarbonate + H2O => 2 phosphate + N-carbamoyl-L-aspartate + 2 ADP + L-glutamate | cytoplasm | 2.1.3.2, 3.5.1.2, 6.3.4.16, 6.3.5.5 | COBRAProtein183 | -
dihydroorotase | H2O + (S)-dihydroorotate <=> N-carbamoyl-L-aspartate | cytoplasm | 3.5.2.3 | YALI1_F29987g | -
orotate phosphoribosyltransferase | diphosphate + orotidine 5'-(dihydrogen phosphate) <=> PRPP + orotate + 2 H+_p+1 | cytoplasm | 2.4.2.10 | COBRAProtein546 | -
orotidine-5'-phosphate decarboxylase | 3 H+_p+1 + orotidine 5'-(dihydrogen phosphate) => carbon dioxide + UMP | cytoplasm | 4.1.1.23 | URA3 | -
thioredoxin reductase (NADPH) | H+_p+1 + NADPH + TRX1-disulphide => NADP(+)_C21H28N7O17P3 + TRX1 | cytoplasm | 1.8.1.9 | COBRAProtein640 and YALI1_F02309g | -
ribonucleoside-triphosphate reductase (CTP) | CTP + TRX1 => H2O + dCTP + TRX1-disulphide | cytoplasm | 1.17.4.2 | YALI1_F02309g | -
dCTP deaminase | H2O + dCTP => ammonium + dUTP | cytoplasm | 3.5.4.12 | YALI1_C32031g | -
dUTP:cytidine 5'-phosphotransferase | cytidine + dUTP <=> CMP + dUDP | cytoplasm | 2.7.1.48 | YALI1_E36477g | -
uridylate kinase (dUMP) | ATP + dUMP <=> ADP + dUDP | cytoplasm | 2.7.4.9, 2.7.4.13, 2.7.4.14, 2.7.4.4 | YALI1_F12969g | -
nucleoside diphosphate kinase | ATP + dCDP <=> ADP + dCTP | cytoplasm | 2.7.4.6 | YALI1_F12874g | -
dCTP:cytidine 5'-phosphotransferase | cytidine + dCTP <=> CMP + dCDP | cytoplasm | 2.7.1.48 | YALI1_E36477g | -
cytidylate kinase (dCMP) | ATP + dCMP <=> ADP + dCDP | cytoplasm | 2.7.4.14, 2.7.4.13, 2.7.4.25 | YALI1_F12969g | -
ribonucleoside-triphosphate reductase (UTP) | UTP + TRX1 => H2O + dUTP + TRX1-disulphide | cytoplasm | 1.17.4.2 | YALI1_F02309g | -
ribonucleotide reductase | CDP + TRX1 => H2O + TRX1-disulphide + dCDP | cytoplasm | 1.17.4.1 | YALI1_D04261g or YALI1_F39330g or YALI1_B05072g | -
ribonucleotide reductase | UDP + TRX1 => H2O + TRX1-disulphide + dUDP | cytoplasm | 1.17.4.1 | YALI1_F39330g or (YALI1_B05072g and YALI1_F02309g) | -
uracil phosphoribosyltransferase | PRPP + uracil + 5 H+_p+1 => UMP + diphosphate | cytoplasm | 2.4.2.9 | YALI1_F38986g | -
UMP:diphosphate phospho-alpha-D-ribosyltransferase | PRPP + uracil + 5 H+_p+1 => UMP + diphosphate | cytoplasm | 2.4.2.9 | YALI1_E24479g or YALI1_F38986g | -
dTMP kinase | ATP + dTMP <=> ADP + dTDP | cytoplasm | 2.7.4.9 | YALI1_C18590g | -
nucleoside diphosphate kinase | ATP + dTDP <=> ADP + dTTP | cytoplasm | 2.7.4.6 | YALI1_F12874g | -
dTTP:cytidine 5'-phosphotransferase | cytidine + dTTP <=> CMP + dTDP | cytoplasm | 2.7.1.48 | YALI1_E36477g | -
dTDP phosphohydrolase | H2O + dTDP => phosphate + dTMP | cytoplasm | 3.6.1.5, 3.6.1.55, 3.6.1.6, 3.6.1.- | YALI1_C27061g or YALI1_A01198g | -
5'-nucleotidase (dTMP) | H2O + dTMP => phosphate + thymidine | cytoplasm | 3.1.3.5, 3.1.3.-, 3.1.3.31, 3.1.3.89, 3.1.3.35 | YALI1_F34187g | -
thymidine phosphorylase | phosphate + thymidine <=> 2-deoxy-D-ribofuranose 1-phosphate + thymine | cytoplasm | 2.4.2.4, 2.4.2.1 | YALI1_F37714g | -
deoxyuridine phosphorylase | phosphate + 2'-deoxyuridine <=> uracil + 2-deoxy-D-ribofuranose 1-phosphate | cytoplasm | 2.4.2.1 | YALI1_F37714g | -
dTTP nucleotidohydrolase | H2O + dTTP => phosphate + dTDP | cytoplasm | 3.6.1.5, 3.6.1.15, 3.6.1.39 | YALI1_C27061g or YALI1_A01198g | -
dGTP:cytidine 5'-phosphotransferase | cytidine + dGTP <=> CMP + dGDP | cytoplasm | 2.7.1.48 | YALI1_E36477g | -
dATP:cytidine 5'-phosphotransferase | cytidine + dATP <=> CMP + dADP | cytoplasm | 2.7.1.48 | YALI1_E36477g | -
ITP:cytidine 5'-phosphotransferase | cytidine + ITP <=> CMP + IDP | cytoplasm | 2.7.1.48 | YALI1_E36477g | -
cytidine kinase (GTP) | cytidine + GTP => CMP + GDP | cytoplasm | 2.7.1.48 | YALI1_E36477g | -
ATP:cytidine 5'-phosphotransferase | ATP + cytidine <=> CMP + ADP | cytoplasm | 2.7.1.48 | YALI1_E36477g | -
UTP:cytidine 5'-phosphotransferase | cytidine + UTP <=> UDP + CMP | cytoplasm | 2.7.1.48 | YALI1_E36477g | -
cytosine deaminase | H2O + cytosine => ammonium + uracil | cytoplasm | 3.5.4.1 | YALI1_F29751g | -
dihydoorotic acid dehydrogenase | fumarate + (S)-dihydroorotate => orotate + succinate | cytoplasm | 1.3.98.1, 1.3.5.2 | YALI1_D23995g | -
nucleoside diphosphatase | UDP + H2O => phosphate + UMP | cytoplasm | 3.6.1.5 | YALI1_C27061g | -
nucleoside-diphosphate kinase (ATP:UDP) | UDP + ATP <=> ADP + UTP | cytoplasm | 2.7.4.6 | YALI1_F12874g | -
CTP synthase (glutamine) | H2O + L-glutamine + ATP + UTP => phosphate + L-glutamate + ADP + CTP | cytoplasm | 6.3.4.2 | YALI1_B07366g | -
nucleoside diphosphate kinase | ATP + CDP <=> ADP + CTP | cytoplasm | 2.7.4.6 | YALI1_F12874g | -
nucleoside triphosphatase | H2O + CTP => phosphate + CDP | cytoplasm | 3.6.1.5 | YALI1_C27061g | -
nucleoside diphosphatase | H2O + CDP => phosphate + CMP | cytoplasm | 3.6.1.5 | YALI1_C27061g | -
cytidylate kinase (CMP) | CMP + ATP <=> ADP + CDP | cytoplasm | 2.7.4.14, 2.7.4.25 | YALI1_F12969g | -
CTP synthase (NH3) | ammonium + ATP + UTP => phosphate + ADP + CTP | cytoplasm | 6.3.4.2 | YALI1_B07366g | -
nucleoside triphosphatase | H2O + UTP => UDP + phosphate | cytoplasm | 3.6.1.5 | YALI1_C27061g | -
Uridine triphosphate pyrophosphohydrolase | H2O + UTP => UMP + diphosphate | cytoplasm | 3.6.1.19, 3.6.1.66 | COBRAProtein966 | -
thioredoxin reductase (NADPH) | H+_p+1 + NADPH + TRX1-disulphide => NADP(+)_C21H28N7O17P3 + TRX1 | mitochondria | 1.8.1.9, 1.8.1.7 | (YALI1_E27791g and COBRAProtein640) or (COBRAProtein374 and YALI1_F02309g) | -
5'-nucleotidase (dCMP) | H2O + dCMP => phosphate + deoxycytidine | cytoplasm | 3.1.3.5, 3.1.3.-, 3.1.3.2, 3.1.3.89 | YALI1_F34187g | -
deoxycytidine deaminase | H2O + deoxycytidine => ammonium + 2'-deoxyuridine | cytoplasm | 3.5.4.5 | YALI1_D21023g | -
ribonucleotide reductase | TRX1 [nucleus] + UDP [nucleus] => H2O [cytoplasm] + TRX1-disulphide [nucleus] + dUDP [nucleus] | several | 1.17.4.1 | YALI1_F39330g or (YALI1_B05072g and YALI1_F02309g) | -